De Novo Triacylglycerol Biosynthesis TG(22:1(13Z)/19:2(10Z,13Z)/22:6(4Z,7Z,10Z,13Z,16Z,19Z)) (SMP0036851, PW037753)

Organism: Homo sapiens
Category: Metabolic

Description
A triglyceride (TG, triacylglycerol, TAG, or triacylglyceride) is an ester derived from glycerol and three fatty acids. Triglycerides are the main constituents of body fat in humans and other animals, as well as vegetable fat. They are also present in the blood to enable the bidirectional transference of adipose fat and blood glucose from the liver, and are a major component of human skin oils. (Wikipedia) De novo biosynthesis of triglycerides is also known as the phosphatidic acid pathway, and it is mainly associated with the liver and adipose tissue. All membrane-localized enzymes are coloured dark green in the image. First, dihydroxyacetone phosphate (or glycerone phosphate) from glycolysis is used by the cytosolic enzyme glycerol-3-phosphate dehydrogenase [NAD(+)] to synthesize sn-glycerol 3-phosphate. Second, the mitochondrial outer membrane enzyme glycerol-3-phosphate acyltransferase esterifies an acyl-group to the sn-1 position of sn-glycerol 3-phosphate to form 1-acyl-sn-glycerol 3-phosphate (lysophosphatidic acid or LPA). The next three steps are localized to the endoplasmic reticulum membrane. The enzyme 1-acyl-sn-glycerol-3-phosphate acyltransferase converts LPA into phosphatidic acid (1,2-diacyl-sn-glycerol 3-phosphate) by esterifying an acyl-group to the sn-2 position of the glycerol backbone. Next, magnesium-dependent phosphatidate phosphatase catalyzes the conversion of phosphatidic acid into diacylglycerol. Last, the enzyme diacylglycerol O-acyltransferase synthesizes triacylglycerol from diacylglycerol and a fatty acyl-CoA.

Reactions
1. NADH + Dihydroxyacetone phosphate + Hydrogen Ion => NAD + Glycerol 3-phosphate; catalysed by Glycerol-3-phosphate dehydrogenase [NAD(+)], cytoplasmic (GPD1)
2. Glycerol 3-phosphate + Erucoyl-CoA => Coenzyme A + LPA(22:1(13Z)/0:0); catalysed by Glycerol-3-phosphate acyltransferase 1, mitochondrial (GPAM)
3. LPA(22:1(13Z)/0:0) + (10Z,13Z)-Nonadecadienoyl-CoA => Coenzyme A + PA(22:1(13Z)/19:2(10Z,13Z)); catalysed by 1-acyl-sn-glycerol-3-phosphate acyltransferase alpha (AGPAT1)
4. Water + PA(22:1(13Z)/19:2(10Z,13Z)) => DG(22:1(13Z)/19:2(10Z,13Z)/0:0) + Phosphate; catalysed by Phosphatidate phosphatase LPIN1 (LPIN1)
5. DG(22:1(13Z)/19:2(10Z,13Z)/0:0) + Docosahexaenoyl-CoA => Coenzyme A + TG(22:1(13Z)/19:2(10Z,13Z)/22:6(4Z,7Z,10Z,13Z,16Z,19Z)); catalysed by Diacylglycerol O-acyltransferase 1 (DGAT1)

Linked pathways
Glycolysis via Dihydroxyacetone phosphate

Proteins
Glycerol-3-phosphate acyltransferase 1, mitochondrial (GPAM, Q9HCL2); Glycerol-3-phosphate dehydrogenase [NAD(+)], cytoplasmic (GPD1, P21695); 1-acyl-sn-glycerol-3-phosphate acyltransferase alpha (AGPAT1, Q99943); Diacylglycerol O-acyltransferase 1 (DGAT1, O75907); Phosphatidate phosphatase LPIN1 (LPIN1, Q14693)

Metabolites
(10Z,13Z)-Nonadecadienoyl-CoA; Coenzyme A; DG(22:1(13Z)/19:2(10Z,13Z)/0:0); Dihydroxyacetone phosphate; Docosahexaenoyl-CoA; Erucoyl-CoA; Glycerol 3-phosphate; Hydrogen Ion; LPA(22:1(13Z)/0:0); NAD; NADH; PA(22:1(13Z)/19:2(10Z,13Z)); Phosphate; TG(22:1(13Z)/19:2(10Z,13Z)/22:6(4Z,7Z,10Z,13Z,16Z,19Z)); Water

References
PMID 18238778, PMID 21873652, PMID 16214399, PMID 8944226, PMID 24549054, PMID 7772607, PMID 14702039, PMID 17974005